One subsystem of Path2Models BMID000000141633, a genome-scale metabolic model of Gloeobacter violaceus (strain PCC 7421): 8 reactions and 11 genes.
The model assigns no subsystems; reactions are grouped by the KEGG pathway of their KEGG reaction, so a group may be only a fragment of its pathway. Arrows are two-way because the pipeline did not curate directions.

1. D-glycero-beta-D-manno-heptose 1,7-bisphosphate 7-phosphohydrolase, EC 3.1.3.82
   D-glycero-beta-D-manno-heptose 1,7-bisphosphate + H2O <=> D-glycero-beta-D-manno-heptose 1-phosphate + phosphate  (intracellular)
   Genes: gll0777

2. UDP-3-O-[(3R)-3-hydroxymyristoyl]-N-acetylglucosamine amidohydrolase, EC 3.5.1.108
   H2O + UDP-3-O-[(3R)-3-hydroxytetradecanoyl]-N-acetyl-alpha-D-glucosamine <=> UDP-3-O-[(3R)-3-hydroxytetradecanoyl]-D-glucosamine(1-) + acetate  (intracellular)
   Genes: gvip256 or MetaCyc_GH9A_1887_MONOMER or MetaCyc_GH9A_1888_MONOMER

3. (3R)-3-hydroxymyristoyl-[acyl-carrier protein]:UDP-3-O-[(3R)-3-hydroxymyristoyl]-alpha-D-glucosamine N-acetyltransferase, EC 2.3.1.191
   UDP-2,3-bis(3-hydroxytetradecanoyl)-D-glucosamine(2-) + holo-[acyl-carrier protein] <=> (3R)-3-Hydroxytetradecanoyl-[acyl-carrier protein] + UDP-3-O-[(3R)-3-hydroxytetradecanoyl]-D-glucosamine(1-)  (intracellular)
   Genes: glr1864 or glr2011 or glr2713

4. (R)-3-Hydroxytetradecanoly-[acyl-carrier-protein]:UDP-N-acetyl-glucosamine 3-O-(3-hydroxytetradecanoyl)transferase, EC 2.3.1.129
   UDP-3-O-[(3R)-3-hydroxytetradecanoyl]-N-acetyl-alpha-D-glucosamine + holo-[acyl-carrier protein] <=> (3R)-3-Hydroxytetradecanoyl-[acyl-carrier protein] + UDP-N-acetyl-alpha-D-glucosamine(2-)  (intracellular)
   Genes: glr1867

5. D-glycero-alpha-D-manno-heptose 1,7-bisphosphate 7-phosphohydrolase, EC 3.1.3.83
   H2O + D-glycero-alpha-D-manno-heptose 1,7-bisphosphate <=> D-glycero-alpha-D-manno-heptose 1-phosphate + phosphate  (intracellular)
   Genes: gll0777

6. ATP:2,3,2',3'-tetrakis(3-hydroxytetradecanoyl)-D-glucosaminyl-beta-D-1,6-glucosaminyl-alpha-phosphate 4-O'-phosphotransferase, EC 2.7.1.130
   H(+) + lipid IVA(4-) + ADP <=> lipid A disaccharide + ATP  (intracellular)

7. UDP-2,3-bis(3-hydroxytetradecanoyl)glucosamine:2,3-bis-(3-hydroxytetradecanoyl)-alpha-D-glucosaminyl-1-phosphate 2,3-bis(3-hydroxytetradecanoyl)-glucosaminyltransferase, EC 2.4.1.182
   H(+) + lipid A disaccharide + UDP <=> UDP-2,3-bis(3-hydroxytetradecanoyl)-D-glucosamine(2-) + lipid X(2-)  (intracellular)
   Genes: glr1868 or glr2712 or MetaCyc_GH9A_1891_MONOMER

8. UDP-2,3-bis[(3R)-3-hydroxymyristoyl]-alpha-D-glucosamine 2,3-bis[(3R)-3-hydroxymyristoyl]-beta-D-glucosaminyl 1-phosphate phosphohydrolase, EC 3.6.1.54
   2 H(+) + lipid X(2-) + UMP(2-) <=> UDP-2,3-bis(3-hydroxytetradecanoyl)-D-glucosamine(2-) + H2O  (intracellular)

Subsystem: Lipopolysaccharide biosynthesis